One subsystem of AGORA2 Lactobacillus paracasei subsp paracasei Lpp49, a genome-scale metabolic model of Lactobacillus paracasei subsp paracasei Lpp49, version 2.01: 22 reactions and 27 genes.
Reactions are grouped by the subsystem they have in other AGORA2 strains.

1. 1,4-beta-D-Glucan glucohydrolase, EC 3.2.1.21
   cellobiose + H2O => 2 D-glucose  (cytoplasm)
   Genes: LPP49_RS10735 or LPP49_RS06005 or WP_003593085.1 or LPP49_RS04200

2. beta-glucosidase (methyl-alpha-D-glucoside), EC 3.2.1.21
   H2O + alpha-Methyl-D-glucoside <=> D-glucose + methanol  (cytoplasm)
   Genes: LPP49_RS10735 or WP_003593085.1 or LPP49_RS06005 or LPP49_RS04200

3. beta-glucosidase, EC 3.2.1.21
   H2O + beta-Methylglucoside <=> D-glucose + methanol  (cytoplasm)
   Genes: LPP49_RS10735 or WP_003593085.1 or LPP49_RS06005 or LPP49_RS04200

4. Maltose phosphorylase, EC 2.4.1.8
   Maltose + phosphate <=> beta D-Glucose 1-phosphate + D-glucose  (cytoplasm)
   Genes: (WP_016370673.1 or LPP49_RS12860) and LPP49_RS12860

5. alpha,alpha-Trehalose:orthophosphate beta-D-glucosyltransferase, EC 2.4.1.64
   phosphate + Trehalose <=> beta D-Glucose 1-phosphate + D-glucose  (cytoplasm)
   Genes: (WP_016370673.1 or LPP49_RS12860) and LPP49_RS12860

6. Sucrose:sucrose 1F-beta-D-fructosyltransferase
   2 Sucrose <=> 1F-beta-D-Fructosylsucrose + D-glucose  (cytoplasm)
   Genes: WP_016382531.1 or WP_032795547.1 or LPP49_RS11015 or LPP49_RS07445

7. Maltodextrin glucosidase (dextrin), EC 3.2.1.20
   Dextrin + 5 H2O => 6 D-glucose  (cytoplasm)
   Genes: LPP49_RS12850 or LPP49_RS05940

8. beta-fructofuranosidase, EC 3.2.1.26
   H2O + Sucrose 6-phosphate => D-Fructose + D-Glucose 6-phosphate  (cytoplasm)

9. glycogen synthase (ADPGlc), EC 2.4.1.21
   ADP alpha-D-glucoside(2-) => ADP + Glycogen + H+  (cytoplasm)
   Genes: LPP49_RS04650

10. glycogen phosphorylase
   Glycogen + phosphate => D-Glucose 1-phosphate  (cytoplasm)
   Genes: WP_016382714.1 or LPP49_RS04655

11. 3 phospho D glyceroyl phosphate alpha D glucose 1 phosphate 6 phosphotransferase
   3-Phospho-D-glyceroyl phosphate + D-Glucose 1-phosphate => 3-Phospho-D-glycerate + Alpha-D-Glucose 1,6-bisphosphate  (cytoplasm)
   Genes: LPP49_RS05850

12. D Glucose 1 phosphate D glucose 1 phosphate 6 phosphotransferase irreversible
   2 D-Glucose 1-phosphate + H+ => Alpha-D-Glucose 1,6-bisphosphate + D-glucose  (cytoplasm)
   Genes: WP_003596400.1

13. Isomaltose 6-alpha-D-glucanohydrolase, EC 3.2.1.10
   H2O + Isomaltose, Brachiose => 2 D-glucose  (cytoplasm)
   Genes: LPP49_RS12850 or LPP49_RS05940

14. maltose-6-phosphate hydrolase, EC 3.2.1.122
   H2O + Maltose 6-phosphate => D-Glucose 6-phosphate + D-glucose  (cytoplasm)
   Genes: LPP49_RS03745

15. Maltodextrin glucosidase (maltoheptaose), EC 3.2.1.1
   H2O + maltoheptaose => D-glucose + Maltohexaose  (cytoplasm)
   Genes: LPP49_RS05940 or LPP49_RS12850

16. Maltodextrin glucosidase (maltohexaose), EC 3.2.1.1
   H2O + Maltohexaose => D-glucose + maltopentaose  (cytoplasm)
   Genes: LPP49_RS12850 or LPP49_RS05940

17. Maltodextrin glucosidase (maltopentaose), EC 3.2.1.1
   H2O + maltopentaose => D-glucose + Maltotetraose  (cytoplasm)
   Genes: LPP49_RS12850 or LPP49_RS05940

18. Maltodextrin glucosidase (maltotetraose), EC 3.2.1.1
   H2O + Maltotetraose => D-glucose + maltotriose  (cytoplasm)
   Genes: LPP49_RS05940 or LPP49_RS12850

19. Maltodextrin Glucosidase (Maltotriose), EC 3.2.1.20
   H2O + maltotriose => D-glucose + Maltose  (cytoplasm)
   Genes: LPP49_RS12850 or LPP49_RS05940

20. Alpha-Glucosidase, EC 3.2.1.20
   H2O + Maltose => 2 D-glucose  (cytoplasm)
   Genes: LPP49_RS05940 or LPP49_RS12850 or WP_016382869.1 or WP_016372435.1 or LPP49_RS10545 or WP_012492067.1 or LPP49_RS05990

21. maltose O-acetyltransferase, EC 2.3.1.79
   Acetyl-CoA + Maltose <=> Acetyl-maltose + CoA  (cytoplasm)
   Genes: WP_003568292.1 or LPP49_RS07205

22. trehalose-6-phosphate hydrolase, EC 3.2.1.93
   H2O + alpha,alpha-Trehalose 6-phosphate => D-Glucose 6-phosphate + D-glucose  (cytoplasm)
   Genes: LPP49_RS05670 or LPP49_RS10555

Subsystem: Starch and sucrose metabolism